AGORA2 Staphylococcus aureus M0404: Purine catabolism
Organism: Staphylococcus aureus M0404
10 reactions and 9 genes.

1. 5aizc decarboxylase, EC 4.1.1.21
   5-amino-1-(5-phospho-D-ribosyl)imidazole-4-carboxylate + H+ => 5-amino-1-(5-phospho-D-ribosyl)imidazole + CO2  (cytosol)
   Genes: (B962_RS07865 and B962_RS07860) or B962_RS07865 or B962_RS07860

2. adenosine hydrolase, EC 3.2.2.8
   Adenosine + H2O => Adenine + D-ribose  (cytosol)
   Genes: B962_RS17490

3. Purine-Nucleoside Phosphorylase (Deoxyadenosine), EC 2.4.2.1
   2-deoxyadenosine + phosphate <=> 2-Deoxy-D-ribose 1-phosphate + Adenine  (cytosol)
   Genes: B962_RS13570 or B962_RS16970

4. Purine-Nucleoside Phosphorylase (Deoxyguanosine), EC 2.4.2.1, 2.4.2.4
   Deoxyguanosine + phosphate <=> 2-Deoxy-D-ribose 1-phosphate + Guanine  (cytosol)
   Genes: B962_RS13570 or B962_RS16970

5. Purine-Nucleoside Phosphorylase (Deoxyinosine), EC 2.4.2.1, 2.4.2.4
   Deoxyinosine + phosphate <=> 2-Deoxy-D-ribose 1-phosphate + Hypoxanthine  (cytosol)
   Genes: B962_RS16970 or B962_RS13570

6. Purine-Nucleoside Phosphorylase (Inosine), EC 2.4.2.1, 2.4.2.15
   Inosine + phosphate <=> Hypoxanthine + alpha-D-Ribose 1-phosphate  (cytosol)
   Genes: B962_RS16970 or B962_RS13570

7. Purine-Nucleoside Phosphorylase (Guanosine), EC 2.4.2.1, 2.4.2.15
   Guanosine + phosphate <=> Guanine + alpha-D-Ribose 1-phosphate  (cytosol)
   Genes: B962_RS13570 or B962_RS16970

8. 5-Nucleotidase (IMP), EC 3.1.3.5, 3.1.3.99
   H2O + IMP => Inosine + phosphate  (cytosol)
   Genes: B962_RS16505

9. xanthine phosphoribosyltransferase, EC 2.4.2.22, 2.4.2.8
   5-Phospho-alpha-D-ribose 1-diphosphate + Xanthine => Diphosphate + Xanthosine 5-phosphate  (cytosol)
   Genes: 1224929.3.103.peg

10. Xanthine phosphoribosyltransferase, reversible, EC 2.4.2.22, 2.4.2.8
   Diphosphate + Xanthosine 5-phosphate <=> 5-Phospho-alpha-D-ribose 1-diphosphate + Xanthine  (cytosol)
   Genes: B962_RS05175 or B962_RS04690

Genes: B962_RS07865, B962_RS07860, B962_RS17490, B962_RS16505, B962_RS13570, B962_RS16970, 1224929.3.103.peg, B962_RS05175, B962_RS04690